# Cardiolipin Biosynthesis CL(i-14:0/i-17:0/i-18:0/19:0) (PW549980)

Organism: Mus musculus
Category: Metabolic
Propagated by homology from PW477395

## Reactions among these elements
1. Dihydroxyacetone phosphate + NADH => Glycerol 3-phosphate + NAD; catalyst: Glycerol-3-phosphate dehydrogenase [NAD(+)], cytoplasmic (Gpd1)
2. Isotetradecanoyl-CoA + Glycerol 3-phosphate => Coenzyme A + LysoPA(i-14:0/0:0); catalyst: Glycerol-3-phosphate acyltransferase
3. LysoPA(i-14:0/0:0) + Isoheptadecanoyl-CoA => PA(i-14:0/i-17:0) + Coenzyme A; catalyst: 1-Acyl-sn-glycerol-3-phosphate acyltransferase epsilon
4. Cytidine triphosphate + PA(i-14:0/i-17:0) => Pyrophosphate + CDP-DG(i-14:0/i-17:0); catalyst: Phosphatidate cytidylyltransferase 2
5. CDP-DG(i-14:0/i-17:0) + Glycerol 3-phosphate => PGP(i-14:0/i-17:0) + Cytidine monophosphate; catalyst: CDP-diacylglycerol--glycerol-3-phosphate 3-phosphatidyltransferase, mitochondrial

## Proteins
Glycerol-3-phosphate dehydrogenase [NAD(+)], cytoplasmic (Gpd1, P13707); 1-Acyl-sn-glycerol-3-phosphate acyltransferase epsilon (Agpat5, Q9D1E8); Phosphatidate cytidylyltransferase 2 (Cds2, Q99L43); CDP-diacylglycerol--glycerol-3-phosphate 3-phosphatidyltransferase, mitochondrial (Pgs1, Q8BHF7); Phosphatidylglycerophosphatase and protein-tyrosine phosphatase 1 (Ptpmt1, Q66GT5)

## Metabolites
CDP-DG(i-14:0/i-17:0); Coenzyme A; Cytidine monophosphate; Cytidine triphosphate; Dihydroxyacetone phosphate; Glycerol 3-phosphate; Hydrogen Ion; Isoheptadecanoyl-CoA; Isotetradecanoyl-CoA; LysoPA(i-14:0/0:0); NAD; NADH; PA(i-14:0/i-17:0); PG(16:0/16:0); PGP(i-14:0/i-17:0); Phosphate; Pyrophosphate; Water

## Description
Cardiolipin (CL) is an important component of the inner mitochondrial membrane where it constitutes about 20% of the total lipid composition. It is essential for the optimal function of numerous enzymes that are involved in mitochondrial energy metabolism (Wikipedia). Cardiolipin biosynthesis occurs mainly in the mitochondria, but there also exists an alternative synthesis route for CDP-diacylglycerol that takes place in the endoplasmic reticulum. This second route may supplement this pathway. All membrane-localized enzymes are coloured dark green in the image. First, dihydroxyacetone phosphate (or glycerone phosphate) from glycolysis is used by the cytosolic enzyme glycerol-3-phosphate dehydrogenase [NAD(+)] to synthesize sn-glycerol 3-phosphate. Second, the mitochondrial outer membrane enzyme glycerol-3-phosphate acyltransferase esterifies an acyl-group to the sn-1 position of sn-glycerol 3-phosphate to form 1-acyl-sn-glycerol 3-phosphate (lysophosphatidic acid or LPA). Third, the enzyme 1-acyl-sn-glycerol-3-phosphate acyltransferase converts LPA into phosphatidic acid (PA or 1,2-diacyl-sn-glycerol 3-phosphate) by esterifying an acyl-group to the sn-2 position of the glycerol backbone. PA is then transferred to the inner mitochondrial membrane to continue cardiolipin synthesis. Fourth, magnesium-dependent phosphatidate cytidylyltransferase catalyzes the conversion of PA into CDP-diacylglycerol. Fifth, CDP-diacylglycerol--glycerol-3-phosphate 3-phosphatidyltransferase synthesizes phosphatidylglycerophosphate (PGP). Sixth, phosphatidylglycerophosphatase and protein-tyrosine phosphatase dephosphorylates PGP to form phosphatidylglycerol (PG). Last, cardiolipin synthase catalyzes the synthesis of cardiolipin by transferring a phosphatidyl group from a second CDP-diacylglycerol to PG. It requires a divalent metal cation cofactor.